Published model iNJ661: Folate biosynthesis
Organism: Mycobacterium tuberculosis H37Rv
1 reaction and 1 gene.
The model file names no subsystems; reactions are grouped by the subsystem or pathway that their identifiers have in BiGG, VMH, KEGG or MetaCyc, so a group may be only a fragment of its pathway.

- Dihydroneopterin → 2-Amino-4-hydroxy-6-hydroxymethyl-7,8-dihydropteridine + Glycolaldehyde + H+ in the cytosol. dihydroneopterin aldolase, encoded by folB.